Methane metabolism in Aliivibrio salmonicida
Subsystem of Aliivibrio_salmonicida_A_NWS_MAG_00012__testmultiplegenomes.RAST.fbamodel (TheMEMOLab/SalmonMicrobialGenomeAtlas_SMGA), a genome-scale metabolic model of Aliivibrio salmonicida. It holds 5 reactions and 5 genes.
The model file names no subsystems; reactions are grouped by the subsystem or pathway that their identifiers have in BiGG, VMH, KEGG or MetaCyc, so a group may be only a fragment of its pathway.

reaction | equation | compartment | EC | gene rule | PMID
ATP:D-fructose-6-phosphate 1-phosphotransferase | ATP + D-fructose-6-phosphate → ADP + H+ + D-fructose-1,6-bisphosphate | cytosol_0 | 2.7.1.11 | Aliivibrio_salmonicida_A_NWS_MAG_00012__testmultiplegenomes.RAST.CDS.1408 | -
D fructose 1 6 bisphosphate D glyceraldehyde 3 phosphate lyase glycerone phosphate forming | D-fructose-1,6-bisphosphate ⇌ Glycerone-phosphate + Glyceraldehyde3-phosphate | cytosol_0 | 4.1.2.13 | Aliivibrio_salmonicida_A_NWS_MAG_00012__testmultiplegenomes.RAST.CDS.1894 | -
S-(hydroxymethyl)glutathione dehydrogenase | NAD + S-(Hydroxymethyl)glutathione ⇌ NADH + H+ + S-Formylglutathione | cytosol_0 | 1.-.-.-, 1.1.1.284 | Aliivibrio_salmonicida_A_NWS_MAG_00012__testmultiplegenomes.RAST.CDS.2485 or Aliivibrio_salmonicida_A_NWS_MAG_00012__testmultiplegenomes.RAST.CDS.1396 | -
S-Formylglutathione hydrolase | H2O + S-Formylglutathione ⇌ GSH + Formate + H+ | cytosol_0 | 3.1.2.12 | Aliivibrio_salmonicida_A_NWS_MAG_00012__testmultiplegenomes.RAST.CDS.1397 | -
S-(hydroxymethyl)glutathione synthase | GSH + Formaldehyde ⇌ S-(Hydroxymethyl)glutathione | cytosol_0 | 4.4.1.22 | unknown gene | -